A KEGG organism pathway
Organism: Capricornis sumatraensis (Sumatran serow) (Eukaryotes > Animals > Mammals > Artiodactyla) (part 9 of 13)
The steps and any description are KEGG's general ones. This genome's genes are matched to them by orthology.

Further reactions:
  L-Serine <=> 5,10-Methylenetetrahydromethanopterin. L-Serine + 5,6,7,8-Tetrahydromethanopterin <=> 5,10-Methylenetetrahydromethanopterin + Glycine + H2O (R09099, EC 2.1.2.1). Catalysed by glycine hydroxymethyltransferase: SHMT2, SHMT1.
  Chitin <=> N-Acetyl-D-glucosamine. Chitin + H2O <=> N-Acetyl-D-glucosamine + Chitin (R01206, EC 3.2.1.14). Catalysed by chitinase: 138069386, CHIA (138074085).
  N-Acetyl-D-glucosamine <=> N-Acetyl-D-mannosamine (R01207, EC 5.1.3.8). Catalysed by N-acylglucosamine 2-epimerase: RENBP (138070891).
  Chitin <=> Chitobiose. Chitin + H2O <=> Chitobiose + Chitin (R02334, EC 3.2.1.14). Catalysed by chitinase: 138069386, CHIA.
  Chitobiose <=> N-Acetyl-D-glucosamine. Chitobiose + H2O <=> 2 N-Acetyl-D-glucosamine (R00022, EC 3.2.1.52). Catalysed by hexosaminidase: HEXA, HEXB, 138094387.
  Uroporphyrinogen I <=> Coproporphyrinogen I. Uroporphyrinogen I <=> Coproporphyrinogen I + 4 CO2 (R04972, EC 4.1.1.37). Catalysed by uroporphyrinogen decarboxylase: UROD.
  Heme <=> Biliverdin. Heme + 3 [Reduced NADPH---hemoprotein reductase] + 3 Oxygen <=> Biliverdin + CO + Fe2+ + 3 [Oxidized NADPH---hemoprotein reductase] + 3 H2O (R00311, EC 1.14.14.18). Catalysed by heme oxygenase 1: HMOX1 (138078189).
  Heme <=> Cytochrome c. Cytochrome c <=> Apocytochrome c + Heme (R02480, EC 4.4.1.17). Catalysed by cytochrome c heme-lyase: HCCS (138071369).
  Heme <=> Heme O. Heme + H2O + trans,trans-Farnesyl diphosphate <=> Heme O + Diphosphate (R07411, EC 2.5.1.141). Catalysed by heme o synthase: COX10 (138083969).
  Heme O <=> Heme A. Heme O + H2O + 2 Acceptor <=> Heme A + 2 Reduced acceptor (R07412, EC 1.17.99.9). Catalysed by heme a synthase: COX15 (138070573).
  L-Proline <=> Hydroxyproline. L-Proline + 2-Oxoglutarate + Oxygen <=> Hydroxyproline + Succinate + CO2 (R01252, EC 1.14.11.2). Catalysed by prolyl 4-hydroxylase: 138086215, P4HA2 (138086466), P4HA1 (138087655), P4HA3 (138092945).
  Hydroxyproline <=> L-1-Pyrroline-3-hydroxy-5-carboxylate. Hydroxyproline + NAD+ <=> L-1-Pyrroline-3-hydroxy-5-carboxylate + NADH + H+ (R03291, EC 1.5.1.2). Catalysed by pyrroline-5-carboxylate reductase: PYCR1, PYCR3, PYCR2.
  Hydroxyproline <=> L-1-Pyrroline-3-hydroxy-5-carboxylate. Hydroxyproline + NADP+ <=> L-1-Pyrroline-3-hydroxy-5-carboxylate + NADPH + H+ (R03293, EC 1.5.1.2). Catalysed by pyrroline-5-carboxylate reductase: PYCR1, PYCR3, PYCR2.
  Hydroxyproline <=> L-1-Pyrroline-3-hydroxy-5-carboxylate. Hydroxyproline + Quinone <=> L-1-Pyrroline-3-hydroxy-5-carboxylate + Hydroquinone (R03295, EC 1.5.5.3). Catalysed by hydroxyproline dehydrogenase: PRODH2 (138095806).
  alpha-D-Ribose 1-phosphate <=> D-Ribose 5-phosphate (R01057, EC 5.4.2.2, 5.4.2.7). Catalysed by phosphoglucomutase: PGM1; phosphoglucomutase / phosphopentomutase: PGM2.
  UMP <=> UTP. UTP + H2O <=> UMP + Diphosphate (R00662, EC 3.6.1.9, 3.6.1.-). Catalysed by ectonucleotide pyrophosphatase/phosphodiesterase family member 1/3: ENPP3, ENPP1; putative bifunctional nucleoside triphosphate pyrophosphatase / methyltransferase: ASMTL.
  UMP <=> Uridine. UMP + H2O <=> Uridine + Orthophosphate (R00963, EC 3.1.3.5). Catalysed by 5'-nucleotidase: NT5C2, NT5C1A, NT5DC4, NT5C1B, NT5M, NT5C; 5'-nucleotidase: NT5E.
  UMP <=> Uridine. UTP + Uridine <=> UDP + UMP (R00967). Catalysed by uridine kinase: UCK1, UCK2, UCKL1.
  UMP <=> Uridine. GTP + Uridine <=> GDP + UMP (R00968, EC 2.7.1.48). Catalysed by uridine kinase: UCK1, UCK2, UCKL1.
  UMP <=> Uridine. ITP + Uridine <=> IDP + UMP (R00970). Catalysed by uridine kinase: UCK1, UCK2, UCKL1.
  UMP <=> Uridine. dGTP + Uridine <=> dGDP + UMP (R01880). Catalysed by uridine kinase: UCK1, UCK2, UCKL1.
  UMP <=> Uridine. dTTP + Uridine <=> dTDP + UMP (R02097). Catalysed by uridine kinase: UCK1, UCK2, UCKL1.
  UMP <=> Uridine. dCTP + Uridine <=> dCDP + UMP (R02327). Catalysed by uridine kinase: UCK1, UCK2, UCKL1.
  UMP <=> Uridine. dUTP + Uridine <=> dUDP + UMP (R02332). Catalysed by uridine kinase: UCK1, UCK2, UCKL1.
  Riboflavin <=> FMN. FMN + H2O <=> Riboflavin + Orthophosphate (R00548, EC 3.1.3.2). Catalysed by tartrate-resistant acid phosphatase type 5: ACP5 (138085988); low molecular weight phosphotyrosine protein phosphatase: ACP1; lysosomal acid phosphatase: ACP2 (138093259).
  FAD <=> FMN. FAD + H2O <=> AMP + FMN (R00160, EC 3.6.1.9). Catalysed by ectonucleotide pyrophosphatase/phosphodiesterase family member 1/3: ENPP3, ENPP1.
  Thiamin diphosphate <=> Thiamin monophosphate. Thiamin diphosphate + H2O <=> Thiamin monophosphate + Orthophosphate (R00615, EC 3.6.1.15). Catalysed by nucleoside-triphosphatase: NTPCR.
  Thiamin diphosphate <=> Thiamin triphosphate. Thiamin triphosphate + H2O <=> Thiamin diphosphate + Orthophosphate (R00618, EC 3.6.1.28). Catalysed by thiamine-triphosphatase: THTPA (138071204).
  Thiamin diphosphate <=> Thiamin triphosphate. Thiamin diphosphate + ADP <=> Thiamin triphosphate + AMP (R11319, EC 2.7.4.3). Catalysed by adenylate kinase: AK4, AK5, AK2, AK1, AK8, AK7.
  1-Phosphatidyl-D-myo-inositol <=> Inositol 1-phosphate. 1-Phosphatidyl-D-myo-inositol + H2O <=> Inositol 1-phosphate + 1,2-Diacyl-sn-glycerol (R03332, EC 3.1.4.11). Catalysed by phosphatidylinositol phospholipase C, gamma-1: PLCG1; phosphatidylinositol phospholipase C, delta: PLCD4, PLCD3, PLCD1; phosphatidylinositol phospholipase C, beta: PLCB2, PLCB3, PLCB1, PLCB4; phosphatidylinositol phospholipase C, gamma-2: PLCG2; phosphatidylinositol phospholipase C, epsilon: PLCE1; phosphatidylinositol phospholipase C, zeta: PLCZ1; phosphatidylinositol phospholipase C, eta: PLCH1, PLCH2.
  Inositol 1-phosphate <=> myo-Inositol. Inositol 1-phosphate + H2O <=> myo-Inositol + Orthophosphate (R01185, EC 3.1.3.25). Catalysed by myo-inositol-1(or 4)-monophosphatase: IMPA1, IMPA2.
  myo-Inositol + CDP-diacylglycerol <=> 1-Phosphatidyl-D-myo-inositol. CDP-diacylglycerol + myo-Inositol <=> CMP + 1-Phosphatidyl-D-myo-inositol (R01802, EC 2.7.8.11). Catalysed by CDP-diacylglycerol--inositol 3-phosphatidyltransferase: CDIPT (138076012).
  1-Phosphatidyl-D-myo-inositol <=> 1-Phosphatidyl-1D-myo-inositol 3-phosphate. ATP + 1-Phosphatidyl-D-myo-inositol <=> ADP + 1-Phosphatidyl-1D-myo-inositol 3-phosphate (R03362, EC 2.7.1.137, 2.7.1.154). Catalysed by phosphatidylinositol 3-kinase: PIK3C3 (138097458); phosphatidylinositol-4-phosphate 3-kinase: PIK3C2G (138078101), PIK3C2B (138090363), PIK3C2A (138093238).
  1-Phosphatidyl-D-myo-inositol <=> 1-Phosphatidyl-1D-myo-inositol 3-phosphate. 1-Phosphatidyl-1D-myo-inositol 3-phosphate + H2O <=> 1-Phosphatidyl-D-myo-inositol + Orthophosphate (R03363, EC 3.1.3.64, 3.1.3.67). Catalysed by myotubularin: MTM1 (138070860); phosphatidylinositol-3,4,5-trisphosphate 3-phosphatase and dual-specificity protein phosphatase PTEN: PTEN (138070131).
  1-Phosphatidyl-D-myo-inositol <=> 1-Phosphatidyl-1D-myo-inositol 4-phosphate. 1-Phosphatidyl-1D-myo-inositol 4-phosphate + H2O <=> 1-Phosphatidyl-D-myo-inositol + Orthophosphate (R11680, EC 3.1.3.-). Catalysed by phosphatidylinositol 4-phosphatase: SACM1L (138087002); phosphatidylinositol 4-phosphatase: INPP5F (138070310).
  1-Phosphatidyl-1D-myo-inositol 4-phosphate <=> 1-Phosphatidyl-D-myo-inositol 4,5-bisphosphate. 1-Phosphatidyl-D-myo-inositol 4,5-bisphosphate + H2O <=> 1-Phosphatidyl-1D-myo-inositol 4-phosphate + Orthophosphate (R04404, EC 3.1.3.36). Catalysed by inositol polyphosphate 5-phosphatase INPP5B/F: OCRL (138071329), INPP5B (138074571); inositol polyphosphate 5-phosphatase INPP5E: INPP5E (138088566); synaptojanin: SYNJ1 (138085828), SYNJ2 (138089532).
  1-Phosphatidyl-1D-myo-inositol 4-phosphate <=> 1-Phosphatidyl-1D-myo-inositol 3,4-bisphosphate. ATP + 1-Phosphatidyl-1D-myo-inositol 4-phosphate <=> ADP + 1-Phosphatidyl-1D-myo-inositol 3,4-bisphosphate (R05795, EC 2.7.1.154). Catalysed by phosphatidylinositol-4-phosphate 3-kinase: PIK3C2G, PIK3C2B, PIK3C2A.
  1-Phosphatidyl-1D-myo-inositol 3,4-bisphosphate <=> 1-Phosphatidyl-1D-myo-inositol 3-phosphate. 1-Phosphatidyl-1D-myo-inositol 3,4-bisphosphate + H2O <=> 1-Phosphatidyl-1D-myo-inositol 3-phosphate + Orthophosphate (R07299, EC 3.1.3.66). Catalysed by inositol polyphosphate-4-phosphatase: INPP4A, INPP4B.
  (GlcN)1 (Ino-P)1 <=> 6-(alpha-D-glucosaminyl)-1D-myo-inositol. G00144 + H2O <=> 6-(alpha-D-glucosaminyl)-1D-myo-inositol + Phosphatidate (R06623, EC 3.1.4.50). Catalysed by glycosylphosphatidylinositol phospholipase D: GPLD1 (138097863).
  (GlcN)1 (Ino(acyl)-P)1 (Man)3 (EtN)1 (P)1 <=> (GlcN)1 (Ino(acyl)-P)1 (Man)4 (EtN)1 (P)1. Dolichyl phosphate D-mannose + G00149 <=> Dolichyl phosphate + G00140 (R07129, EC 2.4.1.-). Catalysed by GPI mannosyltransferase 4: PIGZ (138083167).
  (GlcN)1 (Ino(acyl)-P)1 (Man)4 (EtN)1 (P)1 <=> (GlcN)1 (Ino(acyl)-P)1 (Man)4 (EtN)2 (P)2. Phosphatidylethanolamine + G00140 <=> 1,2-Diacyl-sn-glycerol + G00141 (R05923, EC 2.7.-.-). Catalysed by GPI ethanolamine phosphate transferase 2/3 subunit F: PIGF; GPI ethanolamine phosphate transferase 3 subunit O: PIGO.
  (GlcN)1 (Ino(acyl)-P)1 (Man)4 (EtN)2 (P)2 <=> (GlcN)1 (Ino(acyl)-P)1 (Man)4 (EtN)3 (P)3. Phosphatidylethanolamine + G00141 <=> 1,2-Diacyl-sn-glycerol + G00151 (R05924, EC 2.7.-.-). Catalysed by GPI ethanolamine phosphate transferase 2/3 subunit F: PIGF; ethanolamine phosphate transferase 2 subunit G: PIGG.
  Menaquinone <=> Menaquinol. Menaquinone + H+ + NADH <=> Menaquinol + NAD+ (R02964, EC 1.6.5.2). Catalysed by NAD(P)H dehydrogenase (quinone): NQO1 (138096241).
  2-Polyprenyl-6-methoxyphenol <=> 2-Polyprenyl-6-methoxy-1,4-benzoquinone. 2-Polyprenyl-6-methoxyphenol + Oxygen <=> 2-Polyprenyl-6-methoxy-1,4-benzoquinone + H2O (R08773, EC 1.14.13.-). Catalysed by 4-hydroxy-3-polyprenylbenzoate 5-hydroxylase / 2-methoxy-6-polyprenylphenol 4-hydroxylase: COQ6.
  2-Polyprenyl-6-methoxy-1,4-benzoquinone <=> 2-Polyprenyl-3-methyl-6-methoxy-1,4-benzoquinone. 2-Polyprenyl-6-methoxy-1,4-benzoquinone + S-Adenosyl-L-methionine <=> 2-Polyprenyl-3-methyl-6-methoxy-1,4-benzoquinone + S-Adenosyl-L-homocysteine (R08774). Catalysed by 2-methoxy-6-polyprenyl-1,4-benzoquinol methylase: COQ5.
  L-Homocysteine <=> L-Methionine. S-Methyl-L-methionine + L-Homocysteine <=> 2 L-Methionine (R11063, EC 2.1.1.10). Catalysed by homocysteine S-methyltransferase: BHMT2 (138072897).
  UDP-glucose <=> D-Glucose 1-phosphate. UDP-glucose + H2O <=> UMP + D-Glucose 1-phosphate (R00287, EC 3.6.1.9). Catalysed by ectonucleotide pyrophosphatase/phosphodiesterase family member 1/3: ENPP3, ENPP1.
  Sucrose <=> D-Glucose + D-Fructose. Sucrose + H2O <=> D-Fructose + D-Glucose (R00801, EC 3.2.1.10, 3.2.1.20, 3.2.1.48). Catalysed by sucrase-isomaltase: SI; maltase-glucoamylase: 138079742, MGAM; lysosomal alpha-glucosidase: GAA (138083250); neutral alpha-glucosidase C: GANC (138096453).
  D-Glucose 1-phosphate <=> alpha-D-Glucose 1,6-bisphosphate. 3-Phospho-D-glyceroyl phosphate + D-Glucose 1-phosphate <=> 3-Phospho-D-glycerate + alpha-D-Glucose 1,6-bisphosphate (R01660, EC 2.7.1.106). Catalysed by glucose-1,6-bisphosphate synthase: PGM2L1 (138092844).
  alpha,alpha-Trehalose <=> D-Glucose. alpha,alpha-Trehalose + H2O <=> 2 D-Glucose (R00010, EC 3.2.1.28). Catalysed by alpha,alpha-trehalase: TREH (138092635).
  Cellobiose <=> D-Glucose. Cellobiose + H2O <=> 2 D-Glucose (R00306, EC 3.2.1.21). Catalysed by beta-glucosidase: 138082019.
  Cellodextrin <=> Cellobiose. Cellodextrin + (n-2) H2O <=> (n-2) D-Glucose + Cellobiose (R02887, EC 3.2.1.21). Catalysed by beta-glucosidase: 138082019.
  beta-D-Glucoside <=> D-Glucose. beta-D-Glucoside + H2O <=> D-Glucose + ROH (R03527, EC 3.2.1.21). Catalysed by beta-glucosidase: 138082019.
  UDP-glucuronate <=> D-Glucuronate. UDP-glucuronate + H2O <=> UDP + D-Glucuronate (R08615, EC 2.4.1.17). Catalysed by glucuronosyltransferase: 138073027, 138081780, 138082005.
  D-Glucuronolactone <=> D-Glucarate. D-Glucuronolactone + NAD+ + 2 H2O <=> D-Glucarate + NADH + H+ (R02957, EC 1.2.1.3). Catalysed by aldehyde dehydrogenase (NAD+): ALDH1B1, ALDH3A2, ALDH2; aldehyde dehydrogenase family 9 member A1: ALDH9A1; aldehyde dehydrogenase family 7 member A1: ALDH7A1.
  (GlcNAc)3 (Man)3 (Asn)1 <=> (GlcNAc)3 (LFuc)1 (Man)3 (Asn)1. GDP-L-fucose + G00014 <=> GDP + G10770 (R09319, EC 2.4.1.68). Catalysed by glycoprotein 6-alpha-L-fucosyltransferase: FUT8.
  (Gal)1 (GlcNAc)3 (LFuc)1 (Man)3 (Asn)1 <=> (Gal)1 (GlcNAc)2 (LFuc)1 (Man)3 (Asn)1. G13057 + H2O <=> N-Acetyl-D-glucosamine + G13058 (R09323, EC 3.2.1.52). Catalysed by hexosaminidase: HEXD (138082977).
  Indole-3-acetaldehyde <=> Indole-3-acetate. Indole-3-acetaldehyde + NAD+ + H2O <=> Indole-3-acetate + NADH + H+ (R02678, EC 1.2.1.3). Catalysed by aldehyde dehydrogenase (NAD+): ALDH1B1, ALDH3A2, ALDH2; aldehyde dehydrogenase family 9 member A1: ALDH9A1; aldehyde dehydrogenase family 7 member A1: ALDH7A1.
  L-Tryptophan <=> Indolepyruvate. L-Tryptophan + H2O + Oxygen <=> Indolepyruvate + Ammonia + Hydrogen peroxide (R00677, EC 1.4.3.2). Catalysed by L-amino-acid oxidase: 138070554, IL4I1.
  3,4-Dihydroxyphenylacetaldehyde <=> 3,4-Dihydroxyphenylacetate. 3,4-Dihydroxyphenylacetaldehyde + NAD+ + H2O <=> 3,4-Dihydroxyphenylacetate + NADH + H+ (R03300, EC 1.2.1.5). Catalysed by aldehyde dehydrogenase (NAD(P)+): ALDH3B1, 138083405, ALDH3A1.
  3,4-Dihydroxyphenylacetaldehyde <=> 3,4-Dihydroxyphenylacetate. 3,4-Dihydroxyphenylacetaldehyde + NADP+ + H2O <=> 3,4-Dihydroxyphenylacetate + NADPH + H+ (R03302, EC 1.2.1.5). Catalysed by aldehyde dehydrogenase (NAD(P)+): ALDH3B1, 138083405, ALDH3A1.
  L-Formylkynurenine <=> Formylanthranilate. L-Formylkynurenine + H2O <=> Formylanthranilate + L-Alanine (R03936, EC 3.7.1.3). Catalysed by kynureninase: KYNU.
  Formylanthranilate <=> Anthranilate. Formylanthranilate + H2O <=> Formate + Anthranilate (R00988, EC 3.5.1.9). Catalysed by arylformamidase: AFMID.
  Anthranilate <=> L-Kynurenine. L-Kynurenine + H2O <=> Anthranilate + L-Alanine (R00987, EC 3.7.1.3). Catalysed by kynureninase: KYNU.
  L-Kynurenine <=> 4-(2-Aminophenyl)-2,4-dioxobutanoate. L-Kynurenine + 2-Oxoglutarate <=> 4-(2-Aminophenyl)-2,4-dioxobutanoate + L-Glutamate (R01956, EC 2.6.1.7). Catalysed by kynurenine---oxoglutarate transaminase / cysteine-S-conjugate beta-lyase / glutamine---phenylpyruvate transaminase: KYAT3, KYAT1; kynurenine/2-aminoadipate aminotransferase: 138080934.
  3-Hydroxyanthranilate <=> Cinnavalininate. 2 3-Hydroxyanthranilate + 4 Oxygen <=> Cinnavalininate + 2 Superoxide + 2 Hydrogen peroxide + 2 H+ (R02670, EC 1.11.1.6). Catalysed by catalase: CAT.
  Nicotinate D-ribonucleotide <=> Nicotinate. Nicotinate D-ribonucleotide + Diphosphate + ADP + Orthophosphate <=> Nicotinate + 5-Phospho-alpha-D-ribose 1-diphosphate + ATP + H2O + H+ (R01724, EC 6.3.4.21). Catalysed by nicotinate phosphoribosyltransferase: NAPRT (138088471).
  Nicotinamide <=> 1-Methylnicotinamide. S-Adenosyl-L-methionine + Nicotinamide + H+ <=> S-Adenosyl-L-homocysteine + 1-Methylnicotinamide (R01269, EC 2.1.1.1). Catalysed by nicotinamide N-methyltransferase: 138092391.
  Nicotinate D-ribonucleotide <=> Deamino-NAD+. Deamino-NAD+ + H2O <=> AMP + Nicotinate D-ribonucleotide (R03004, EC 3.6.1.22, 3.6.1.9). Catalysed by ectonucleotide pyrophosphatase/phosphodiesterase family member 1/3: ENPP3, ENPP1; NAD+ diphosphatase: NUDT12 (138085680), NUDT13 (138087227).
  Nicotinate D-ribonucleotide <=> Nicotinate D-ribonucleoside. Nicotinate D-ribonucleotide + H2O <=> Nicotinate D-ribonucleoside + Orthophosphate (R03346, EC 3.1.3.5). Catalysed by 5'-nucleotidase: NT5C2, NT5C1A, NT5DC4, NT5C1B, NT5M, NT5C; 5'-nucleotidase: NT5E.
  Nicotinate D-ribonucleoside <=> Nicotinate. Nicotinate D-ribonucleoside + Orthophosphate <=> Nicotinate + alpha-D-Ribose 1-phosphate + H+ (R02295, EC 2.4.2.1). Catalysed by purine-nucleoside phosphorylase: 138073128, PNP.
  Nicotinate D-ribonucleotide <=> Nicotinate D-ribonucleoside. Nicotinate D-ribonucleotide + ADP <=> Nicotinate D-ribonucleoside + ATP (R03347, EC 2.7.1.173). Catalysed by nicotinamide/nicotinate riboside kinase: NMRK1 (138080983), NMRK2 (138086375).
  NAD+ <=> Nicotinamide. NAD+ + H2O <=> Nicotinamide + ADP-ribose (R00102, EC 3.2.2.6). Catalysed by ADP-ribosyl cyclase 1: CD38 (138082009), 138089306; ADP-ribosyl cyclase 2: BST1 (138081881); NAD(+) hydrolase SARM1: SARM1 (138083101).
  NAD+ <=> NADP+. ATP + NAD+ <=> ADP + NADP+ (R00104, EC 2.7.1.23). Catalysed by NAD+ kinase: NADK (138090382), NADK2 (138094359).
  NAD+ <=> Nicotinamide. NAD+ + Histone N6-acetyl-L-lysine + H2O <=> Nicotinamide + Histone-L-lysine + O-Acetyl-ADP-ribose + H+ (R10633, EC 2.3.1.286). Catalysed by NAD-dependent protein deacetylase sirtuin 1: SIRT1 (138087366); NAD-dependent protein deacetylase sirtuin 2: SIRT2 (138095925); NAD-dependent protein deacetylase sirtuin 3: SIRT3 (138083145); NAD-dependent protein deacetylase/lipoamidase sirtuin 4: SIRT4 (138093888); NAD-dependent protein deacetylase sirtuin 5: SIRT5 (138069360); NAD-dependent protein deacetylase sirtuin 6: SIRT6 (138085869); NAD-dependent protein deacetylase sirtuin 7: SIRT7 (138083877).
  NAD+ <=> Nicotinamide. NAD+ + Protein N6-acetyl-L-lysine + H2O <=> Nicotinamide + Protein lysine + O-Acetyl-ADP-ribose + H+ (R10634, EC 2.3.1.286). Catalysed by NAD-dependent protein deacetylase sirtuin 1: SIRT1; NAD-dependent protein deacetylase sirtuin 2: SIRT2; NAD-dependent protein deacetylase sirtuin 3: SIRT3; NAD-dependent protein deacetylase/lipoamidase sirtuin 4: SIRT4; NAD-dependent protein deacetylase sirtuin 5: SIRT5; NAD-dependent protein deacetylase sirtuin 6: SIRT6; NAD-dependent protein deacetylase sirtuin 7: SIRT7.
  NAD+ <=> NADP+. NADPH + NAD+ + H+ <=> NADP+ + NADH + H+ (R13176, EC 7.1.1.1). Catalysed by proton-translocating NAD(P)+ transhydrogenase: NNT (138094353).
  dGDP <=> dGTP. dGTP + Pyruvate <=> dGDP + Phosphoenolpyruvate (R01858, EC 2.7.1.40). Catalysed by pyruvate kinase: PKM; pyruvate kinase isozymes R/L: PKLR.
  dGDP <=> dGMP. ATP + dGMP <=> ADP + dGDP (R02090, EC 2.7.4.8). Catalysed by guanylate kinase: GUK1.
  dCDP <=> dCMP. ATP + dCMP <=> ADP + dCDP (R01665, EC 2.7.4.14). Catalysed by UMP-CMP kinase: CMPK1.
  dCDP <=> dCMP. dCDP + H2O <=> dCMP + Orthophosphate (R01667, EC 3.6.1.12). Catalysed by dCTP diphosphatase: DCTPP1.
  Links Enzyme N6-(lipoyl)lysine + 4-Methyl-2-oxopentanoate and [Dihydrolipoyllysine-residue (2-methylpropanoyl)transferase] S-(3-methylbutanoyl)dihydrolipoyllysine. 4-Methyl-2-oxopentanoate + Enzyme N6-(lipoyl)lysine <=> [Dihydrolipoyllysine-residue (2-methylpropanoyl)transferase] S-(3-methylbutanoyl)dihydrolipoyllysine + CO2 (R01702, EC 1.2.4.4). Catalysed by 2-oxoisovalerate dehydrogenase E1 component subunit alpha: BCKDHA; 2-oxoisovalerate dehydrogenase E1 component subunit beta: BCKDHB.
  L-Arginine <=> N(omega)-Hydroxyarginine. L-Arginine + Oxygen + NADPH + H+ <=> N(omega)-Hydroxyarginine + NADP+ + H2O (R00558, EC 1.14.13.39). Catalysed by nitric-oxide synthase, brain: NOS1 (138093560); nitric-oxide synthase, inducible: NOS2 (138082743); nitric-oxide synthase, endothelial: NOS3 (138079957).
  N(omega)-Hydroxyarginine <=> Nitric oxide. NADPH + 2 N(omega)-Hydroxyarginine + 2 Oxygen + H+ <=> NADP+ + 2 Nitric oxide + 2 L-Citrulline + 2 H2O (R00111, EC 1.14.13.39). Catalysed by nitric-oxide synthase, brain: NOS1; nitric-oxide synthase, inducible: NOS2; nitric-oxide synthase, endothelial: NOS3.
  4-Guanidinobutanoate <=> 4-Aminobutanoate. L-Arginine + 4-Aminobutanoate <=> L-Ornithine + 4-Guanidinobutanoate (R01989, EC 2.1.4.1). Catalysed by glycine amidinotransferase: GATM.
  4-Aminobutanoate <=> Homocarnosine. ATP + L-Histidine + 4-Aminobutanoate <=> ADP + Orthophosphate + Homocarnosine (R01991, EC 6.3.2.11). Catalysed by carnosine synthase: CARNS1.
  4-Aminobutanoate <=> Homocarnosine. Homocarnosine + H2O <=> 4-Aminobutanoate + L-Histidine (R01992, EC 3.4.13.18, 3.4.13.20). Catalysed by beta-Ala-His dipeptidase: CNDP1; cytosolic nonspecific dipeptidase: CNDP2.
  4-Guanidinobutanoate <=> 4-Aminobutanoate. 4-Guanidinobutanoate + H2O <=> 4-Aminobutanoate + Urea (R01990, EC 3.5.3.7). Catalysed by taurocyamine/4-guanidinobutanoate/3-guanidinopropanoate hydrolase: AGMAT (138090392).
  D-Arginine <=> 5-Guanidino-2-oxopentanoate. D-Arginine + H2O + Oxygen <=> 5-Guanidino-2-oxopentanoate + Ammonia + Hydrogen peroxide (R02923, EC 1.4.3.3). Catalysed by D-amino-acid oxidase: DAO.
  L-Citrulline <=> L-Arginine. 2 L-Arginine + 4 Oxygen + 3 NADPH + 3 H+ <=> 2 Nitric oxide + 2 L-Citrulline + 3 NADP+ + 4 H2O (R00557, EC 1.14.13.39). Catalysed by nitric-oxide synthase, brain: NOS1; nitric-oxide synthase, inducible: NOS2; nitric-oxide synthase, endothelial: NOS3.
  Pyridoxal phosphate <=> Pyridoxamine phosphate. Pyridoxamine phosphate + H2O + Oxygen <=> Pyridoxal phosphate + Ammonia + Hydrogen peroxide (R00277, EC 1.4.3.5). Catalysed by pyridoxamine 5'-phosphate oxidase: PNPO.
  Pyridoxamine phosphate <=> Pyridoxamine. ATP + Pyridoxamine <=> ADP + Pyridoxamine phosphate (R02493, EC 2.7.1.35). Catalysed by pyridoxine kinase: PDXK.
  Pyridoxamine phosphate <=> Pyridoxamine. Pyridoxamine + Orthophosphate <=> Pyridoxamine phosphate + H2O (R02494, EC 3.1.3.74). Catalysed by pyridoxal phosphatase: PDXP; pyridoxal phosphate phosphatase PHOSPHO2: PHOSPHO2.
  D-Gluconic acid <=> D-Glucono-1,5-lactone. D-Glucono-1,5-lactone + H2O <=> D-Gluconic acid (R01519, EC 3.1.1.17). Catalysed by gluconolactonase: RGN.
  D-Gluconic acid <=> 6-Phospho-D-gluconate. ATP + D-Gluconic acid <=> ADP + 6-Phospho-D-gluconate (R01737, EC 2.7.1.12). Catalysed by gluconokinase: IDNK (138081452).
  Tryptamine <=> Indole-3-acetaldehyde. Tryptamine + H2O + Oxygen <=> Indole-3-acetaldehyde + Ammonia + Hydrogen peroxide (R02173, EC 1.4.3.22, 1.4.3.4). Catalysed by monoamine oxidase: MAOA, MAOB; diamine oxidase: AOC1 (138079903).
  Tryptamine <=> N-Methyltryptamine. S-Adenosyl-L-methionine + Tryptamine <=> S-Adenosyl-L-homocysteine + N-Methyltryptamine (R02174, EC 2.1.1.49). Catalysed by methyltransferase: 138080361.
  Pregnenolone <=> 3beta-Hydroxypregn-5-en-20-one sulfate. Pregnenolone + Sulfate <=> 3beta-Hydroxypregn-5-en-20-one sulfate + H2O (R08942, EC 3.1.6.2). Catalysed by steryl-sulfatase: STS.
  Pregnenolone <=> 3beta-Hydroxypregn-5-en-20-one sulfate. Pregnenolone + 3'-Phosphoadenylyl sulfate <=> 3beta-Hydroxypregn-5-en-20-one sulfate + Adenosine 3',5'-bisphosphate (R08978, EC 2.8.2.2). Catalysed by alcohol sulfotransferase: SULT2B1.
  17alpha-Hydroxyprogesterone <=> Androstenedione. 17alpha-Hydroxyprogesterone + [Reduced NADPH---hemoprotein reductase] + Oxygen <=> Androstenedione + Acetate + [Oxidized NADPH---hemoprotein reductase] + H2O (R08518, EC 1.14.14.32). Catalysed by steroid 17alpha-monooxygenase / 17alpha-hydroxyprogesterone deacetylase: 138070286, CYP17A1.
  11beta-Hydroxyandrost-4-ene-3,17-dione <=> Adrenosterone. 11beta-Hydroxyandrost-4-ene-3,17-dione + NADP+ <=> Adrenosterone + NADPH + H+ (R04758, EC 1.1.1.146). Catalysed by corticosteroid 11-beta-dehydrogenase isozyme 1: HSD11B1L, HSD11B1.
  Androstenedione <=> 5alpha-Androstane-3,17-dione. 5alpha-Androstane-3,17-dione + NADP+ <=> Androstenedione + NADPH + H+ (R10242, EC 1.3.1.22). Catalysed by 3-oxo-5-alpha-steroid 4-dehydrogenase 1: SRD5A1; 3-oxo-5-alpha-steroid 4-dehydrogenase 2: SRD5A2; 3-oxo-5-alpha-steroid 4-dehydrogenase 3 / polyprenol reductase: SRD5A3.
  5alpha-Androstane-3,17-dione <=> Dihydrotestosterone. 5alpha-Androstane-3,17-dione + NADPH + H+ <=> Dihydrotestosterone + NADP+ (R13220, EC 1.1.1.51, 1.1.1.64). Catalysed by aldo-keto reductase family 1 member C3: 138091833; testosterone 17beta-dehydrogenase (NADP+): HSD17B3.
  5alpha-Androstane-3,17-dione <=> Dihydrotestosterone. 5alpha-Androstane-3,17-dione + NADH + H+ <=> Dihydrotestosterone + NAD+ (R13221, EC 1.1.1.51). Catalysed by aldo-keto reductase family 1 member C3: 138091833.
  Androsterone <=> 5alpha-Androstane-3,17-dione. Androsterone + NAD+ <=> 5alpha-Androstane-3,17-dione + NADH + H+ (R02476, EC 1.1.1.239, 1.1.1.-). Catalysed by 17beta-estradiol 17-dehydrogenase / all-trans-retinol dehydrogenase (NAD+) / 3alpha(17beta)-hydroxysteroid dehydrogenase (NAD+): 138079310; 11-cis-retinol dehydrogenase / 3alpha-hydroxysteroid dehydrogenase: RDH5; retinol dehydrogenase / 3alpha-hydroxysteroid dehydrogenase: DHRS9.
  Androsterone <=> Androsterone glucuronide. Androsterone + UDP-glucuronate <=> Androsterone glucuronide + UDP (R02478, EC 2.4.1.17). Catalysed by glucuronosyltransferase: 138073027, 138081780, 138082005.
  Progesterone <=> 5beta-Pregnane-3,20-dione. 5beta-Pregnane-3,20-dione + Acceptor <=> Progesterone + Reduced acceptor (R02215, EC 1.3.99.6). Catalysed by 3-oxo-5-beta-steroid 4-dehydrogenase: AKR1D1.
  11beta-Hydroxyprogesterone <=> Corticosterone. 11beta-Hydroxyprogesterone + [Reduced NADPH---hemoprotein reductase] + Oxygen <=> Corticosterone + [Oxidized NADPH---hemoprotein reductase] + H2O (R03849, EC 1.14.14.16). Catalysed by steroid 21-monooxygenase: CYP21A2.
  Progesterone <=> 5beta-Pregnane-3,20-dione. Progesterone + NADPH + H+ <=> 5beta-Pregnane-3,20-dione + NADP+ (R02219, EC 1.3.1.3). Catalysed by 3-oxo-5-beta-steroid 4-dehydrogenase: AKR1D1.
  Dehydroepiandrosterone <=> Dehydroepiandrosterone sulfate. Dehydroepiandrosterone sulfate + H2O <=> Dehydroepiandrosterone + Sulfate (R03404, EC 3.1.6.2). Catalysed by steryl-sulfatase: STS.
  Dehydroepiandrosterone <=> Dehydroepiandrosterone sulfate. 3'-Phosphoadenylyl sulfate + Dehydroepiandrosterone <=> Adenosine 3',5'-bisphosphate + Dehydroepiandrosterone sulfate (R03405, EC 2.8.2.2). Catalysed by alcohol sulfotransferase: SULT2B1.
  Estrone <=> Estradiol-17beta. Estradiol-17beta + NAD+ <=> Estrone + NADH + H+ (R02352, EC 1.1.1.51, 1.1.1.62). Catalysed by 17beta-estradiol 17-dehydrogenase: HSD17B1 (138084351); aldo-keto reductase family 1 member C3: 138091833; 17beta-estradiol 17-dehydrogenase / very-long-chain 3-oxoacyl-CoA reductase: HSD17B12 (138092519), 138096084; 17beta-estradiol 17-dehydrogenase / 3alpha(17beta)-hydroxysteroid dehydrogenase (NAD+): HSD17B2; 17beta-estradiol 17-dehydrogenase / all-trans-retinol dehydrogenase (NAD+) / 3alpha(17beta)-hydroxysteroid dehydrogenase (NAD+): 138079310; 17beta-estradiol 17-dehydrogenase / 3alpha(17beta)-hydroxysteroid dehydrogenase (NAD+) / 3-oxoacyl-[acyl-carrier protein] reductase alpha subunit: HSD17B8; 17beta-estradiol 17-dehydrogenase / 3beta-hydroxysteroid 3-dehydrogenase: HSD17B7.
  Estradiol-17beta <=> 19-Oxotestosterone. 19-Oxotestosterone + Oxygen + [Reduced NADPH---hemoprotein reductase] <=> Estradiol-17beta + Formate + [Oxidized NADPH---hemoprotein reductase] + H2O (R03087, EC 1.14.14.14). Catalysed by aromatase: CYP19A1.
  19-Oxotestosterone <=> 19-Hydroxytestosterone. 19-Hydroxytestosterone + [Reduced NADPH---hemoprotein reductase] + Oxygen <=> 19-Oxotestosterone + [Oxidized NADPH---hemoprotein reductase] + 2 H2O (R04761, EC 1.14.14.14). Catalysed by aromatase: CYP19A1.
  19-Hydroxytestosterone <=> Testosterone. Testosterone + [Reduced NADPH---hemoprotein reductase] + Oxygen <=> 19-Hydroxytestosterone + [Oxidized NADPH---hemoprotein reductase] + H2O (R02501, EC 1.14.14.14). Catalysed by aromatase: CYP19A1.
  Testosterone <=> Androstenediol. Testosterone + H+ + NADH <=> Androstenediol + NAD+ (R02499, EC 1.1.1.145, 5.3.3.1). Catalysed by 3beta-hydroxy-Delta5-steroid dehydrogenase / steroid Delta-isomerase: 138073908.
  Androstenediol <=> Dehydroepiandrosterone. Androstenediol + NAD+ <=> Dehydroepiandrosterone + NADH + H+ (R03406, EC 1.1.1.51). Catalysed by aldo-keto reductase family 1 member C3: 138091833.
  Androstenediol <=> Dehydroepiandrosterone. Androstenediol + NADP+ <=> Dehydroepiandrosterone + NADPH + H+ (R03407, EC 1.1.1.51). Catalysed by aldo-keto reductase family 1 member C3: 138091833.
  Estradiol-17beta <=> Estriol. Estradiol-17beta + H+ + Oxygen + NADPH <=> Estriol + NADP+ + H2O (R03089, EC 1.14.14.1). Catalysed by cytochrome P450 family 1 subfamily A1: CYP1A1.
  Estriol <=> 16alpha-Hydroxyestrone. Estriol + NAD+ <=> 16alpha-Hydroxyestrone + NADH + H+ (R04681, EC 1.1.1.62). Catalysed by 17beta-estradiol 17-dehydrogenase: HSD17B1; 17beta-estradiol 17-dehydrogenase / very-long-chain 3-oxoacyl-CoA reductase: HSD17B12, 138096084; 17beta-estradiol 17-dehydrogenase / 3alpha(17beta)-hydroxysteroid dehydrogenase (NAD+): HSD17B2; 17beta-estradiol 17-dehydrogenase / all-trans-retinol dehydrogenase (NAD+) / 3alpha(17beta)-hydroxysteroid dehydrogenase (NAD+): 138079310; 17beta-estradiol 17-dehydrogenase / 3alpha(17beta)-hydroxysteroid dehydrogenase (NAD+) / 3-oxoacyl-[acyl-carrier protein] reductase alpha subunit: HSD17B8; 17beta-estradiol 17-dehydrogenase / 3beta-hydroxysteroid 3-dehydrogenase: HSD17B7.
  Estriol <=> 16alpha-Hydroxyestrone. Estriol + NADP+ <=> 16alpha-Hydroxyestrone + NADPH + H+ (R04682, EC 1.1.1.62). Catalysed by 17beta-estradiol 17-dehydrogenase: HSD17B1; 17beta-estradiol 17-dehydrogenase / very-long-chain 3-oxoacyl-CoA reductase: HSD17B12, 138096084; 17beta-estradiol 17-dehydrogenase / 3alpha(17beta)-hydroxysteroid dehydrogenase (NAD+): HSD17B2; 17beta-estradiol 17-dehydrogenase / all-trans-retinol dehydrogenase (NAD+) / 3alpha(17beta)-hydroxysteroid dehydrogenase (NAD+): 138079310; 17beta-estradiol 17-dehydrogenase / 3alpha(17beta)-hydroxysteroid dehydrogenase (NAD+) / 3-oxoacyl-[acyl-carrier protein] reductase alpha subunit: HSD17B8; 17beta-estradiol 17-dehydrogenase / 3beta-hydroxysteroid 3-dehydrogenase: HSD17B7.
  Estrone <=> Estradiol-17beta. Estradiol-17beta + NADP+ <=> Estrone + NADPH + H+ (R02353, EC 1.1.1.51, 1.1.1.62). Catalysed by 17beta-estradiol 17-dehydrogenase: HSD17B1; aldo-keto reductase family 1 member C3: 138091833; 17beta-estradiol 17-dehydrogenase / very-long-chain 3-oxoacyl-CoA reductase: HSD17B12, 138096084; 17beta-estradiol 17-dehydrogenase / 3alpha(17beta)-hydroxysteroid dehydrogenase (NAD+): HSD17B2; 17beta-estradiol 17-dehydrogenase / all-trans-retinol dehydrogenase (NAD+) / 3alpha(17beta)-hydroxysteroid dehydrogenase (NAD+): 138079310; 17beta-estradiol 17-dehydrogenase / 3alpha(17beta)-hydroxysteroid dehydrogenase (NAD+) / 3-oxoacyl-[acyl-carrier protein] reductase alpha subunit: HSD17B8; 17beta-estradiol 17-dehydrogenase / 3beta-hydroxysteroid 3-dehydrogenase: HSD17B7.
  Thymidine <=> dTMP. ATP + Thymidine <=> ADP + dTMP (R01567, EC 2.7.1.21). Catalysed by thymidine kinase: TK1 (138084127), TK2 (138095865).

Name of this pathway: Metabolic pathways - Capricornis sumatraensis (Sumatran serow)
KEGG pathway csum01100
